A KEGG organism pathway
Organism: Capnocytophaga sp. oral taxon 902 (Prokaryotes > Bacteria > Bacteroidota > Capnocytophaga)
Derived from the reference map by orthology, which does not show that the pathway is active here.

Reactions
  [Dihydrolipoyllysine-residue succinyltransferase] S-glutaryldihydrolipoyllysine => Glutaryl-CoA. Glutaryl-CoA + Enzyme N6-(dihydrolipoyl)lysine <=> CoA + [Dihydrolipoyllysine-residue succinyltransferase] S-glutaryldihydrolipoyllysine (R02571, EC 2.3.1.61). Catalysed by 2-oxoglutarate dehydrogenase E2 component (dihydrolipoamide succinyltransferase): HW278_01250, odhB (HW278_10975).
  Enzyme N6-(dihydrolipoyl)lysine => Enzyme N6-(lipoyl)lysine. Enzyme N6-(dihydrolipoyl)lysine + NAD+ <=> Enzyme N6-(lipoyl)lysine + NADH + H+ (R07618, EC 1.8.1.4). Catalysed by dihydrolipoyl dehydrogenase: lpdA (HW278_00945), lpdA (HW278_01065).

The pathway described above: Lysine degradation - Capnocytophaga sp. oral taxon 902
KEGG pathway capo00310
Class: Metabolism > Amino acid metabolism
